One subsystem of Gut microbiome atlas model msp_0648, a genome-scale metabolic model of Holdemanella biformis (metagenomic species pangenome msp_0648): 4 reactions.
The model file names no subsystems; reactions are grouped by the subsystem or pathway that their identifiers have in BiGG, VMH, KEGG or MetaCyc, so a group may be only a fragment of its pathway.

- L-Lysine + H+ => CO2 + Cadaverine in the cytosol. L-Lysine carboxy-lyase (EC 4.1.1.18), no gene assigned.
- H2O + NAD + 4-Trimethylammoniobutanal => NADH + 2 H+ + gamma-butyrobetaine in the cytosol. 4-Trimethylammoniobutanal:NAD+ 1-oxidoreductase (EC 1.2.1.3, 1.2.1.47), no gene assigned.
- Glycine + 4-Trimethylammoniobutanal <=> 3-Hydroxy-N6,N6,N6-trimethyl-L-lysine in the cytosol. 5,10-Methylenetetrahydrofolate:glycine hydroxymethyltransferase (EC 2.1.2.1, 4.1.2.-), no gene assigned.
- D-Lysine + 2-Oxo acid <=> H+ + 2-Oxo-6-aminocaproate + D-Amino acid in the cytosol. D-Lysine:2-oxocarboxylate aminotransferase (EC 2.6.1.21), no gene assigned.

Subsystem: Lysine degradation